(8E,10E)-dodeca-8,10-dienol biosynthesis in Lachnobacterium bovis NK4B19
Subsystem of Lachnobacterium_bovis_NK4B19_[LacbovNK4B19_FD]-draft (thh32/MiMiC2), a genome-scale metabolic model of Lachnobacterium bovis NK4B19. It holds 58 reactions and 5 genes.

- 3-Hydroxypropanoyl-CoA <=> H2O + Acrylyl-CoA in the cytosol. 3-Hydroxypropionyl-CoA hydro-lyase (EC 4.2.1.17), encoded by scaffold00006_20334_19495 and scaffold00029_26663_27433.
- H+ + FAD + Octanoyl-CoA <=> FADH2 + (2E)-Octenoyl-CoA in the cytosol. Octanoyl-CoA:oxygen 2-oxidoreductase (EC 1.3.8.8), no gene assigned.
- (S)-Hydroxyoctanoyl-CoA <=> H2O + (2E)-Octenoyl-CoA in the cytosol. (S)-Hydroxyoctanoyl-CoA hydro-lyase (EC 4.2.1.17), encoded by scaffold00006_20334_19495 and scaffold00029_26663_27433.
- H+ + FAD + Lauroyl-CoA <=> FADH2 + (2E)-Dodecenoyl-CoA in the cytosol. Lauroyl-CoA:(acceptor) 2,3-oxidoreductase (EC 1.3.8.8), no gene assigned.
- (S)-3-Hydroxydodecanoyl-CoA <=> H2O + (2E)-Dodecenoyl-CoA in the cytosol. (S)-3-Hydroxydodecanoyl-CoA hydro-lyase (EC 4.2.1.17), encoded by scaffold00006_20334_19495 and scaffold00029_26663_27433.
- H+ + FAD + Myristoyl-CoA <=> FADH2 + (2E)-Tetradecenoyl-CoA in the cytosol. Tetradecanoyl-CoA:(acceptor) 2,3-oxidoreductase (EC 1.3.8.8), no gene assigned.
- (S)-3-Hydroxytetradecanoyl-CoA <=> H2O + (2E)-Tetradecenoyl-CoA in the cytosol. (S)-3-Hydroxytetradecanoyl-CoA hydro-lyase (EC 4.2.1.17), encoded by scaffold00006_20334_19495 and scaffold00029_26663_27433.
- 3-Hydroxyisovaleryl-CoA <=> H2O + H+ + Dimethylacryloyl-CoA in the cytosol. 3-Hydroxyisopentyl-CoA hydro-lyase (EC 4.2.1.17), encoded by scaffold00006_20334_19495 and scaffold00029_26663_27433.
- CoA + 5-Methyl-3-oxo-4-hexenoyl-CoA <=> H+ + Acetyl-CoA + Dimethylacryloyl-CoA in the cytosol. 3-methylcrotonyl-CoA:acetyl-CoA C-acyltransferase (EC 2.3.1.16), encoded by scaffold00006_21647_20463.
- Acetyl-CoA + Propionyl-CoA <=> CoA + 2-Methylacetoacetyl-CoA in the cytosol. acetyl-CoA:propanoyl-CoA 2-C-acetyltransferase (EC 2.3.1.16), encoded by scaffold00006_21647_20463.
- Acetyl-CoA + Butyryl-CoA <=> CoA + 3-Oxohexanoyl-CoA in the cytosol. butanoyl-CoA:acetyl-CoA C-butanoyltransferase (EC 2.3.1.16), encoded by scaffold00006_21647_20463.
- NAD + (S)-Hydroxyhexanoyl-CoA <=> H+ + NADH + 3-Oxohexanoyl-CoA in the cytosol. (S)-Hydroxyhexanoyl-CoA:NAD+ oxidoreductase (EC 1.1.1.35), encoded by scaffold00006_20334_19495.
- Acetyl-CoA + Octanoyl-CoA <=> CoA + 3-Oxodecanoyl-CoA in the cytosol. Octanoyl-CoA:acetyl-CoA C-acyltransferase (EC 2.3.1.16), encoded by scaffold00006_21647_20463.
- NAD + (S)-Hydroxydecanoyl-CoA <=> H+ + NADH + 3-Oxodecanoyl-CoA in the cytosol. (S)-Hydroxydecanoyl-CoA:NAD+ oxidoreductase (EC 1.1.1.35), encoded by scaffold00006_20334_19495.
- Acetyl-CoA + Myristoyl-CoA <=> CoA + 3-Oxopalmitoyl-CoA in the cytosol. myristoyl-CoA:acetylCoA C-myristoyltransferase (EC 2.3.1.16), encoded by scaffold00006_21647_20463.
- NAD + (S)-3-Hydroxyhexadecanoyl-CoA <=> H+ + NADH + 3-Oxopalmitoyl-CoA in the cytosol. (S)-3-Hydroxyhexadecanoyl-CoA:NAD+ oxidoreductase (EC 1.1.1.35), encoded by scaffold00006_20334_19495.
- Acetyl-CoA + Decanoyl-CoA <=> CoA + 3-Oxododecanoyl-CoA in the cytosol. Decanoyl-CoA:acetyl-CoA C-acyltransferase (EC 2.3.1.16), encoded by scaffold00006_21647_20463.
- NAD + (S)-3-Hydroxydodecanoyl-CoA <=> H+ + NADH + 3-Oxododecanoyl-CoA in the cytosol. (S)-3-Hydroxydodecanoyl-CoA:NAD+ oxidoreductase (EC 1.1.1.35), encoded by scaffold00006_20334_19495.
- Acetyl-CoA + Hexanoyl-CoA <=> CoA + 3-Oxooctanoyl-CoA in the cytosol. Hexanoyl-CoA:acetyl-CoA C-acyltransferase (EC 2.3.1.16), encoded by scaffold00006_21647_20463.
- NAD + (S)-Hydroxyoctanoyl-CoA <=> H+ + NADH + 3-Oxooctanoyl-CoA in the cytosol. (S)-Hydroxyoctanoyl-CoA:NAD+ oxidoreductase (EC 1.1.1.35), encoded by scaffold00006_20334_19495.
- CoA + Benzoyl acetyl-CoA <=> H+ + Acetyl-CoA + Benzoyl-CoA in the cytosol. rxn03796 (EC 2.3.1.16), encoded by scaffold00006_21647_20463.
- Acetyl-CoA + Acyl-CoA <=> CoA + 3-Oxoacyl-CoA in the cytosol. Acyl-CoA:acetyl-CoA C-acyltransferase (EC 2.3.1.16), encoded by scaffold00006_21647_20463.
- NAD + (S)-3-Hydroxyacyl-CoA <=> H+ + NADH + 3-Oxoacyl-CoA in the cytosol. (3S)-3-Hydroxyacyl-CoA:NAD+ oxidoreductase (EC 1.1.1.35), encoded by scaffold00006_20334_19495.
- Acetyl-CoA + Lauroyl-CoA <=> CoA + 3-Oxotetradecanoyl-CoA in the cytosol. Lauroyl-CoA:acetyl-CoA C-acyltransferase (EC 2.3.1.16), encoded by scaffold00006_21647_20463.
- H+ + NADH + 3-Oxotetradecanoyl-CoA => NAD + (S)-3-Hydroxytetradecanoyl-CoA in the cytosol. (S)-3-Hydroxytetradecanoyl-CoA:NAD+ oxidoreductase (EC 1.1.1.35), encoded by scaffold00006_20334_19495.
- Acetyl-CoA + OPC6-CoA <=> CoA + 3-Oxo-OPC8-CoA in the cytosol. rxn07681 (EC 2.3.1.16), encoded by scaffold00006_21647_20463.
- NAD + 3-Hydroxy-OPC8-CoA <=> H+ + NADH + 3-Oxo-OPC8-CoA in the cytosol. rxn07680 (EC 1.1.1.35), encoded by scaffold00006_20334_19495.
- Acetyl-CoA + OPC4-CoA <=> CoA + 3-Oxo-OPC6-CoA in the cytosol. rxn07685 (EC 2.3.1.16), encoded by scaffold00006_21647_20463.
- NAD + 3-Hydroxy-OPC6-CoA <=> H+ + NADH + 3-Oxo-OPC6-CoA in the cytosol. rxn07684 (EC 1.1.1.35), encoded by scaffold00006_20334_19495.
- Acetyl-CoA + (+)-7-Isojasmonic acid CoA <=> CoA + 3-Oxo-OPC4-CoA in the cytosol. rxn07689 (EC 2.3.1.16), encoded by scaffold00006_21647_20463.
- NAD + 3-Hydroxy-OPC4-CoA <=> H+ + NADH + 3-Oxo-OPC4-CoA in the cytosol. rxn07688 (EC 1.1.1.35), encoded by scaffold00006_20334_19495.
- Acetyl-CoA + (4Z,7Z,10Z,13Z,16Z,19Z)-Docosahexaenoyl-CoA <=> CoA + (6Z,9Z,12Z,15Z,18Z,21Z)-3-Oxotetracosahexa-6,9,12,15,18,21-enoyl-CoA in the cytosol. rxn07727 (EC 2.3.1.16), encoded by scaffold00006_21647_20463.
- NAD + (6Z,9Z,12Z,15Z,18Z,21Z)-3-Hydroxytetracosahexa-6,9,12,15,18,21- enoyl-CoA <=> H+ + NADH + (6Z,9Z,12Z,15Z,18Z,21Z)-3-Oxotetracosahexa-6,9,12,15,18,21-enoyl-CoA in the cytosol. rxn07726 (EC 1.1.1.35, 1.1.1.211), encoded by scaffold00006_20334_19495.
- Acetyl-CoA + (4Z,7Z,10Z,13Z,16Z)-Docosapentaenoyl-CoA <=> CoA + (6Z,9Z,12Z,15Z,18Z)-3-Oxotetracosapenta-6,9,12,15,18-enoyl-CoA in the cytosol. rxn07743 (EC 2.3.1.16), encoded by scaffold00006_21647_20463.
- NAD + (6Z,9Z,12Z,15Z,18Z)-3-Hydroxytetracosapenta-6,9,12,15,18-enoyl-CoA <=> H+ + NADH + (6Z,9Z,12Z,15Z,18Z)-3-Oxotetracosapenta-6,9,12,15,18-enoyl-CoA in the cytosol. rxn07742 (EC 1.1.1.35, 1.1.1.211), encoded by scaffold00006_20334_19495.
- CoA + 7-Methyl-3-oxo-6-octenoyl-CoA <=> Acetyl-CoA + 5-Methylhex-4-enoyl-CoA in the cytosol. 7-methyl-3-oxo-6-octenoyl-CoA:acetyl-CoA C-acyltransferase (EC 2.3.1.16), encoded by scaffold00006_21647_20463.
- 2-methyl-3-hydroxy-butyryl-CoA <=> H2O + Tiglyl-CoA in the cytosol. (2S,3S)-3-Hydroxy-2-methylbutanoyl-CoA hydro-liase (EC 4.2.1.17), encoded by scaffold00006_20334_19495 and scaffold00029_26663_27433.
- H2O + H+ + Tiglyl-CoA <=> 3-Hydroxy-2-methyl-butyryl-CoA in the cytosol. Enoyl-CoA-hydratase-1 (EC 4.2.1.17), encoded by scaffold00006_20334_19495 and scaffold00029_26663_27433.
- H2O + Methacrylyl-CoA <=> (S)-3-Hydroxyisobutyryl-CoA in the cytosol. (S)-3-Hydroxyisobutyryl-CoA hydro-lyase (EC 4.2.1.17), encoded by scaffold00006_20334_19495 and scaffold00029_26663_27433.
- (S)-3-Hydroxyhexadecanoyl-CoA <=> H2O + (2E)-Hexadecenoyl-CoA in the cytosol. (S)-3-Hydroxyhexadecanoyl-CoA hydro-lyase (EC 4.2.1.17), encoded by scaffold00006_20334_19495 and scaffold00029_26663_27433.
- (S)-Hydroxydecanoyl-CoA <=> H2O + (2E)-Decenoyl-CoA in the cytosol. (S)-Hydroxydecanoyl-CoA hydro-lyase (EC 4.2.1.17), encoded by scaffold00006_20334_19495 and scaffold00029_26663_27433.
- H+ + FAD + Decanoyl-CoA <=> FADH2 + (2E)-Decenoyl-CoA in the cytosol. Decanoyl-CoA:(acceptor) 2,3-oxidoreductase (EC 1.3.8.8), no gene assigned.
- (S)-Hydroxyhexanoyl-CoA <=> H2O + (2E)-Hexenoyl-CoA in the cytosol. (S)-Hydroxyhexanoyl-CoA hydro-lyase (EC 4.2.1.17), encoded by scaffold00006_20334_19495 and scaffold00029_26663_27433.
- H+ + FAD + Hexanoyl-CoA <=> FADH2 + (2E)-Hexenoyl-CoA in the cytosol. Hexanoyl-CoA:(acceptor) 2,3-oxidoreductase (EC 1.3.8.1), encoded by scaffold00006_17399_16413 and scaffold00006_19454_18303.
- CoA + 3alpha,7alpha-Dihydroxy-5beta-24-oxocholestanoyl-CoA => Propionyl-CoA + Chenodeoxyglycocholoyl-CoA in the cytosol. acetyl-CoA C-acyltransferase, putative / 3-ketoacyl-CoA thiolase, putative (EC 2.3.1.16), encoded by scaffold00006_21647_20463.
- H2O + cis-2-Methyl-5-isopropylhexa-2,5-dienoyl-CoA <=> 3-Hydroxy-2,6-dimethyl-5-methylene-heptanoyl-CoA in the cytosol. cis-2-Methyl-5-isopropylhexa-2,5-dienoyl-CoA hydro-lyase (EC 4.2.1.17), encoded by scaffold00006_20334_19495 and scaffold00029_26663_27433.
- H2O + trans-2-Methyl-5-isopropylhexa-2,5-dienoyl-CoA <=> 3-Hydroxy-2,6-dimethyl-5-methylene-heptanoyl-CoA in the cytosol. trans-2-Methyl-5-isopropylhexa-2,5-dienoyl-CoA hydro-lyase (EC 4.2.1.17), encoded by scaffold00006_20334_19495 and scaffold00029_26663_27433.
- H2O + 5-Carboxy-2-pentenoyl-CoA <=> H+ + (3S)-3-Hydroxyadipyl-CoA in the cytosol. (3S)-3-hydroxyacyl-CoA hydro-lyase (EC 4.2.1.17), encoded by scaffold00006_20334_19495 and scaffold00029_26663_27433.
- (S)-3-Hydroxyacyl-CoA <=> H2O + trans-2-Enoyl-CoA in the cytosol. (3S)-3-Hydroxyacyl-CoA hydro-lyase (EC 4.2.1.17), encoded by scaffold00006_20334_19495 and scaffold00029_26663_27433.
- (R)-3-Hydroxyacyl-CoA <=> H2O + cis-2,3-Dehydroacyl-CoA in the cytosol. (3R)-3-Hydroxyacyl-CoA hydro-lyase (EC 4.2.1.17), encoded by scaffold00006_20334_19495 and scaffold00029_26663_27433.
- 3-Hydroxy-OPC8-CoA <=> H2O + trans-2-Enoyl-OPC8-CoA in the cytosol. rxn07679 (EC 4.2.1.17), encoded by scaffold00006_20334_19495 and scaffold00029_26663_27433.
- 3-Hydroxy-OPC6-CoA <=> H2O + trans-2-Enoyl-OPC6-CoA in the cytosol. rxn07683 (EC 4.2.1.17), encoded by scaffold00006_20334_19495 and scaffold00029_26663_27433.
- 3-Hydroxy-OPC4-CoA <=> H2O + trans-2-Enoyl-OPC4-CoA in the cytosol. rxn07687 (EC 4.2.1.17), encoded by scaffold00006_20334_19495 and scaffold00029_26663_27433.
- H2O + (2E)-5-Methylhexa-2,4-dienoyl-CoA <=> 3-Hydroxy-5-methylhex-4-enoyl-CoA in the cytosol. 3-hydroxy-5-methylhex-4-enoyl-CoA hydro-lyase (EC 4.2.1.17), encoded by scaffold00006_20334_19495 and scaffold00029_26663_27433.
- (S)-3-Hydroxyoctadecanoyl-CoA <=> H2O + (2E)-Octadecenoyl-CoA in the cytosol. 3-hydroxyacyl-CoA dehydratase (3-hydroxyoctadecanoyl-CoA) (EC 4.2.1.17), encoded by scaffold00006_20334_19495 and scaffold00029_26663_27433.
- CoA + 3-Oxostearoyl-CoA => H+ + Acetyl-CoA + Palmitoyl-CoA in the cytosol. 3-ketoacyl-CoA thiolase (EC 2.3.1.16), encoded by scaffold00006_21647_20463.
- H+ + FAD + Palmitoyl-CoA => FADH2 + (2E)-Hexadecenoyl-CoA in the cytosol. Palmitoyl-CoA:oxygen 2-oxidoreductase (EC 1.3.8.8), no gene assigned.
- H2O + H+ + Methacrylyl-CoA <=> 3-Hydroxyisobutyryl-CoA in the cytosol. Enoyl-CoA hydratase (EC 4.2.1.17), encoded by scaffold00006_20334_19495 and scaffold00029_26663_27433.

Genes: scaffold00006_21647_20463, scaffold00006_20334_19495, scaffold00029_26663_27433, scaffold00006_17399_16413, scaffold00006_19454_18303